# Amino sugar and nucleotide sugar metabolism - Thermaerobacter sp. PB12/4term
KEGG pathway thep00520
Organism: Thermaerobacter sp. PB12/4term (Prokaryotes > Bacteria > Clostridia > Thermaerobacter)
The steps and any description are KEGG's general ones. This genome's genes are matched to them by orthology.
Class: Metabolism > Glycan biosynthesis and metabolism

UDP-MurNAc biosynthesis, Fru-6P => UDP-MurNAc (module M00995, complete in this genome):
Step 1: D-Fructose 6-phosphate => D-Glucosamine 6-phosphate. L-Glutamine + D-Fructose 6-phosphate <=> L-Glutamate + D-Glucosamine 6-phosphate (R00768, EC 2.6.1.16). Catalysed by glutamine---fructose-6-phosphate transaminase (isomerizing): glmS (DYI95_001015).
Step 2: D-Glucosamine 6-phosphate <=> alpha-D-Glucosamine 1-phosphate. alpha-D-Glucosamine 1-phosphate <=> D-Glucosamine 6-phosphate (R02060, EC 5.4.2.10). Catalysed by phosphoglucosamine mutase: DYI95_001010.
Step 3: alpha-D-Glucosamine 1-phosphate => N-Acetyl-alpha-D-glucosamine 1-phosphate. Acetyl-CoA + alpha-D-Glucosamine 1-phosphate <=> CoA + N-Acetyl-alpha-D-glucosamine 1-phosphate (R05332, EC 2.3.1.157). Catalysed by bifunctional UDP-N-acetylglucosamine pyrophosphorylase / glucosamine-1-phosphate N-acetyltransferase: glmU (DYI95_000270).
Step 4: N-Acetyl-alpha-D-glucosamine 1-phosphate => UDP-N-acetyl-alpha-D-glucosamine. UTP + N-Acetyl-alpha-D-glucosamine 1-phosphate <=> Diphosphate + UDP-N-acetyl-alpha-D-glucosamine (R00416, EC 2.7.7.23). Catalysed by bifunctional UDP-N-acetylglucosamine pyrophosphorylase / glucosamine-1-phosphate N-acetyltransferase: glmU.
Step 5: UDP-N-acetyl-alpha-D-glucosamine => UDP-N-acetyl-3-(1-carboxyvinyl)-D-glucosamine. Phosphoenolpyruvate + UDP-N-acetyl-alpha-D-glucosamine <=> UDP-N-acetyl-3-(1-carboxyvinyl)-D-glucosamine + Orthophosphate (R00660, EC 2.5.1.7). Catalysed by UDP-N-acetylglucosamine 1-carboxyvinyltransferase: murA (DYI95_000680).
Step 6: UDP-N-acetyl-3-(1-carboxyvinyl)-D-glucosamine => UDP-N-acetylmuramate. UDP-N-acetylmuramate + NAD+ <=> UDP-N-acetyl-3-(1-carboxyvinyl)-D-glucosamine + NADH + H+ (R03191, EC 1.3.1.98). Catalysed by UDP-N-acetylmuramate dehydrogenase: murB (DYI95_004340). Alternatively: UDP-N-acetylmuramate + NADP+ <=> UDP-N-acetyl-3-(1-carboxyvinyl)-D-glucosamine + NADPH + H+ (R03192, EC 1.3.1.98). Catalysed by UDP-N-acetylmuramate dehydrogenase: murB.

UDP-GlcA/GalA biosynthesis, UDP-Glc => UDP-GlcA => UDP-GalA (module M00999, complete in this genome):
Step 1: UDP-glucose => UDP-glucuronate. UDP-glucose + H2O + 2 NAD+ <=> UDP-glucuronate + 2 NADH + 2 H+ (R00286, EC 1.1.1.22). Catalysed by UDPglucose 6-dehydrogenase: DYI95_003565.
Step 2: UDP-glucuronate <=> UDP-D-galacturonate (R01385, EC 5.1.3.6). Catalysed by UDP-glucuronate 4-epimerase: DYI95_002245.

UDP-Glc biosynthesis, Glc => UDP-Glc (module M00549, partly present):
Step 1: alpha-D-Glucose => alpha-D-Glucose 6-phosphate. ATP + alpha-D-Glucose <=> ADP + alpha-D-Glucose 6-phosphate (R01786, EC 2.7.1.2). Catalysed by glucokinase: DYI95_002285.
Step 2: alpha-D-Glucose 6-phosphate <=> D-Glucose 1-phosphate. Reaction R00959. No gene is listed for this step.
Step 3: D-Glucose 1-phosphate <=> UDP-glucose. UTP + D-Glucose 1-phosphate <=> Diphosphate + UDP-glucose (R00289, EC 2.7.7.9). Catalysed by UTP--glucose-1-phosphate uridylyltransferase: galU (DYI95_003240).

GDP-Man biosynthesis, Fru-6P => GDP-Man (module M01000, partly present):
Step 1: D-Fructose 6-phosphate <=> D-Mannose 6-phosphate. D-Mannose 6-phosphate <=> D-Fructose 6-phosphate (R00772, EC 5.3.1.8). Catalysed by glucose/mannose-6-phosphate isomerase: DYI95_001950.
Step 2: D-Mannose 6-phosphate <=> D-Mannose 1-phosphate. Reaction R01818. No gene is listed for this step.
Step 3: D-Mannose 1-phosphate <=> GDP-mannose. GTP + D-Mannose 1-phosphate <=> Diphosphate + GDP-mannose (R00885, EC 2.7.7.13). Catalysed by mannose-1-phosphate guanylyltransferase: DYI95_003235.

Further reactions:
UDP-glucose <=> UDP-alpha-D-galactose (R00291, EC 5.1.3.2). Catalysed by UDP-glucose 4-epimerase: DYI95_003570.
D-Glucosamine 6-phosphate => D-Fructose 6-phosphate. D-Glucosamine 6-phosphate + H2O <=> D-Fructose 6-phosphate + Ammonia (R00765, EC 3.5.99.6). Catalysed by glucosamine-6-phosphate deaminase: DYI95_002720.
UDP-N-acetyl-alpha-D-glucosamine <=> UDP-N-acetyl-D-mannosamine (R00420, EC 5.1.3.14). Catalysed by UDP-N-acetylglucosamine 2-epimerase (non-hydrolysing): wecB (DYI95_000625).
N-Acetyl-D-glucosamine 6-phosphate => D-Glucosamine 6-phosphate. N-Acetyl-D-glucosamine 6-phosphate + H2O <=> D-Glucosamine 6-phosphate + Acetate (R02059, EC 3.5.1.25). Catalysed by N-acetylglucosamine-6-phosphate deacetylase: nagA (DYI95_002715).
N-Acetyl-D-glucosamine => N-Acetyl-D-glucosamine 6-phosphate. Protein N(pi)-phospho-L-histidine + N-Acetyl-D-glucosamine <=> Protein histidine + N-Acetyl-D-glucosamine 6-phosphate (R05199, EC 2.7.1.193). Catalysed by sugar PTS system EIIA component: DYI95_008395; N-acetylglucosamine PTS system EIICBA or EIICB component: DYI95_008385.
Chitobiose => N-Acetyl-D-glucosamine. Chitobiose + H2O <=> 2 N-Acetyl-D-glucosamine (R00022, EC 3.2.1.52). Catalysed by beta-N-acetylhexosaminidase: DYI95_002690.
N-Acetylmuramic acid 6-phosphate <=> N-Acetyl-D-glucosamine 6-phosphate. (R)-Lactate + N-Acetyl-D-glucosamine 6-phosphate <=> N-Acetylmuramic acid 6-phosphate + H2O (R08555, EC 4.2.1.126). Catalysed by N-acetylmuramic acid 6-phosphate etherase: murQ (DYI95_002705).
N-Acetylmuramate => N-Acetylmuramic acid 6-phosphate. N-Acetylmuramate + Protein N(pi)-phospho-L-histidine <=> N-Acetylmuramic acid 6-phosphate + Protein histidine (R08559, EC 2.7.1.192). Catalysed by sugar PTS system EIIA component: DYI95_008395.
alpha-D-Glucose 6-phosphate <=> beta-D-Fructose 6-phosphate (R02740, EC 5.3.1.9). Catalysed by glucose/mannose-6-phosphate isomerase: DYI95_001950.
alpha-D-Glucose 6-phosphate <=> D-Fructose 6-phosphate (R13199, EC 5.3.1.9). Catalysed by glucose/mannose-6-phosphate isomerase: DYI95_001950.
D-Mannose => D-Mannose 6-phosphate. Protein N(pi)-phospho-L-histidine + D-Mannose <=> Protein histidine + D-Mannose 6-phosphate (R02630, EC 2.7.1.191). Catalysed by mannose PTS system EIIA component: DYI95_003525; mannose PTS system EIIC component: DYI95_003500; mannose PTS system EIID component: DYI95_003505.
D-Glucose => alpha-D-Glucose 6-phosphate. Protein N(pi)-phospho-L-histidine + D-Glucose <=> Protein histidine + alpha-D-Glucose 6-phosphate (R02738, EC 2.7.1.199). Catalysed by sugar PTS system EIIA component: DYI95_008395.

Other genes on the map:
DYI95_002965: nucleotide sugar dehydrogenase [K02472; EC 1.1.1.336]
neuC (DYI95_003450): UDP-N-acetylglucosamine 2-epimerase (hydrolyzing) [K18429; EC 3.2.1.184]
DYI95_003445: N-acetylneuraminate synthase [K18430; EC 2.5.1.101]
DYI95_003440: acylneuraminate cytidylyltransferase family protein [K18431; EC 2.7.7.82]
DYI95_003435: DegT/DnrJ/EryC1/StrS family aminotransferase [K13010; EC 2.6.1.102]

Modules complete in this genome:
UDP-GlcNAc biosynthesis, prokaryotes, Fru-6P => UDP-GlcNAc (M00909)
UDP-MurNAc biosynthesis, Fru-6P => UDP-MurNAc (M00995)
UDP-GlcA/GalA biosynthesis, UDP-Glc => UDP-GlcA => UDP-GalA (M00999)
